Eubacterium_rectale_M104_1_kbase_refined (hzauzqy/Exogenous-Nutrients): Starch and sucrose metabolism
Organism: an organism or community that the file does not name
21 reactions and 8 genes.

1. Alpha-Amylase, Extracellular (Strch1 -> Strch2) (AMY1e)
   8 H2O + starch, structure 1 (1,6-{7[1,4-Glc], 4[1,4-Glc]}) → 8 D-glucose + starch, structure 2 (1,6-{2[1,4-Glc], [1,4-Glc]})  (extracellular space)

2. Oligo-1, 6-Glucosidase (Strch2 ->Strch3), Extracellular (O16G2e)
   H2O + starch, structure 2 (1,6-{2[1,4-Glc], [1,4-Glc]}) → D-glucose + Maltose  (extracellular space)

3. Amylopectin hydrolysis (AMYLOPECTe)
   Amylopectin, 900 repeat units + 299 H2O → 300 maltotriose  (extracellular space)

4. amylose hydrolysis by alpha-1,4-amylase (AMYLe)
   amylose (n=300 repeat units, alpha-1,4-glc) + 199 H2O → 100 D-glucose + 100 Maltose  (extracellular space)

5. 1,4-beta-D-Glucan glucohydrolase (BGLA), EC 3.2.1.21, 3.2.1.74
   cellobiose + H2O → 2 D-glucose  (cytosol)
   Genes: Eubacterium_rectale_M104_1.fna_assembly.RAST.CDS.972

6. cellobiose phosphorylase (CEPA), EC 2.4.1.20
   cellobiose + phosphate ⇌ D-Glucose 1-phosphate + D-glucose  (cytosol)
   Genes: Eubacterium_rectale_M104_1.fna_assembly.RAST.CDS.2111

7. Maltodextrin phosphorylase (maltopentaose) (MLTP1), EC 2.4.1.1
   maltopentaose + phosphate ⇌ D-Glucose 1-phosphate + Maltotetraose  (cytosol)
   Genes: Eubacterium_rectale_M104_1.fna_assembly.RAST.CDS.703 or Eubacterium_rectale_M104_1.fna_assembly.RAST.CDS.2124

8. Maltodextrin phosphorylase (maltohexaose) (MLTP2), EC 2.4.1.1
   Maltohexaose + phosphate ⇌ D-Glucose 1-phosphate + maltopentaose  (cytosol)
   Genes: Eubacterium_rectale_M104_1.fna_assembly.RAST.CDS.703 or Eubacterium_rectale_M104_1.fna_assembly.RAST.CDS.2124

9. Maltodextrin phosphorylase (maltoheptaose) (MLTP3), EC 2.4.1.1
   maltoheptaose + phosphate ⇌ D-Glucose 1-phosphate + Maltohexaose  (cytosol)
   Genes: Eubacterium_rectale_M104_1.fna_assembly.RAST.CDS.703

10. Amylomaltase (maltohexaose) (AMALT4), EC 2.4.1.25
   Maltose + Maltohexaose → D-glucose + maltoheptaose  (cytosol)
   Genes: Eubacterium_rectale_M104_1.fna_assembly.RAST.CDS.2491 or Eubacterium_rectale_M104_1.fna_assembly.RAST.CDS.2926

11. Maltose phosphorylase (MLTP4)
   Maltose + phosphate ⇌ beta D-Glucose 1-phosphate + D-glucose  (cytosol)
   Genes: Eubacterium_rectale_M104_1.fna_assembly.RAST.CDS.2124

12. Maltodextrin glucosidase (maltohexaose) (MLTG4), EC 3.2.1.20
   H2O + Maltohexaose → D-glucose + maltopentaose  (cytosol)
   Genes: Eubacterium_rectale_M104_1.fna_assembly.RAST.CDS.2533

13. Amylomaltase (maltopentaose) (AMALT3), EC 2.4.1.25
   Maltose + maltopentaose → D-glucose + Maltohexaose  (cytosol)
   Genes: Eubacterium_rectale_M104_1.fna_assembly.RAST.CDS.2491 or Eubacterium_rectale_M104_1.fna_assembly.RAST.CDS.2926

14. Maltodextrin glucosidase (maltopentaose) (MLTG3), EC 3.2.1.20, 3.2.1.74
   H2O + maltopentaose → D-glucose + Maltotetraose  (cytosol)
   Genes: Eubacterium_rectale_M104_1.fna_assembly.RAST.CDS.2533

15. Amylomaltase (maltotetraose) (AMALT2), EC 2.4.1.25
   Maltose + Maltotetraose → D-glucose + maltopentaose  (cytosol)
   Genes: Eubacterium_rectale_M104_1.fna_assembly.RAST.CDS.2491 or Eubacterium_rectale_M104_1.fna_assembly.RAST.CDS.2926

16. maltodextrin phosphorylase (MLTP5)
   Maltotetraose + phosphate → D-Glucose 1-phosphate + maltotriose  (cytosol)
   Genes: Eubacterium_rectale_M104_1.fna_assembly.RAST.CDS.703 or Eubacterium_rectale_M104_1.fna_assembly.RAST.CDS.2124

17. Amylomaltase (maltotriose) (AMALT1), EC 2.4.1.25
   Maltose + maltotriose → D-glucose + Maltotetraose  (cytosol)
   Genes: Eubacterium_rectale_M104_1.fna_assembly.RAST.CDS.2926 or Eubacterium_rectale_M104_1.fna_assembly.RAST.CDS.2491

18. Maltodextrin Glucosidase (Maltotriose) (MLTG1), EC 3.2.1.20
   H2O + maltotriose → D-glucose + Maltose  (cytosol)
   Genes: Eubacterium_rectale_M104_1.fna_assembly.RAST.CDS.2533

19. Alpha-Glucosidase (MALT), EC 3.2.1.20
   H2O + Maltose → 2 D-glucose  (cytosol)
   Genes: Eubacterium_rectale_M104_1.fna_assembly.RAST.CDS.2532 or Eubacterium_rectale_M104_1.fna_assembly.RAST.CDS.2533

20. beta-fructofuranosidase (FFSD), EC 3.2.1.26
   H2O + Sucrose 6-phosphate → D-Fructose + D-Glucose 6-phosphate  (cytosol)

21. maltose-6-phosphate hydrolase (MALT6PH)
   H2O + Maltose 6-phosphate → D-Glucose 6-phosphate + D-glucose  (cytosol)